One subsystem of RBC3P_PC (akey7/RBC-GEM-akey7), a genome-scale metabolic model of an organism or community that the file does not name: 10 reactions and 11 genes.
The model file names no subsystems; reactions are grouped by the subsystem or pathway that their identifiers have in BiGG, VMH, KEGG or MetaCyc, so a group may be only a fragment of its pathway.

- beta-D-Glucose 6-phosphate [cytosol] + NADP+ [cytosol] + 4.2735 enzyme_G6PDH2_fwd [protein compartment] -> 6-phospho-D-glucono-1,5-lactone [cytosol] + H+ [cytosol] + NADPH [cytosol] + 4.2735 enzyme_G6PDH2_rev [protein compartment]. Glucose 6-phosphate dehydrogenase (EC 1.1.1.49), encoded by G6PD.
- 6-phospho-D-glucono-1,5-lactone [cytosol] + H2O [cytosol] + 4.2735 enzyme_PGL_fwd [protein compartment] <-> 6-phospho-D-gluconate [cytosol] + H+ [cytosol] + 4.2735 enzyme_PGL_rev [protein compartment]. 6-phosphogluconolactonase (EC 3.1.1.31), encoded by PGLS.
- 6-phospho-D-gluconate [cytosol] + NADP+ [cytosol] + 4.2735 enzyme_GND_fwd [protein compartment] -> CO2 [cytosol] + NADPH [cytosol] + D-Ribulose 5-phosphate [cytosol] + 4.2735 enzyme_GND_rev [protein compartment]. Phosphogluconate dehydrogenase (EC 1.1.1.44), encoded by PGD.
- D-Ribulose 5-phosphate [cytosol] + 4.2735 enzyme_RPE_fwd [protein compartment] <-> D-Xylulose 5-phosphate [cytosol] + 4.2735 enzyme_RPE_rev [protein compartment]. Ribulose 5-phosphate 3-epimerase (EC 5.1.3.1), encoded by RPE.
- Alpha-D-Ribose 5-phosphate [cytosol] + D-Xylulose 5-phosphate [cytosol] + 4.2735 enzyme_TKT1_fwd [protein compartment] <-> Glyceraldehyde 3-phosphate [cytosol] + Sedoheptulose 7-phosphate [cytosol] + 4.2735 enzyme_TKT1_rev [protein compartment]. Transketolase (EC 2.2.1.1), encoded by TKT.
- Glyceraldehyde 3-phosphate [cytosol] + Sedoheptulose 7-phosphate [cytosol] + 4.2735 enzyme_TALA_fwd [protein compartment] <-> D-Erythrose 4-phosphate [cytosol] + D-Fructose 6-phosphate [cytosol] + 4.2735 enzyme_TALA_rev [protein compartment]. Transaldolase (EC 2.2.1.2), encoded by TALDO1.
- D-Erythrose 4-phosphate [cytosol] + D-Xylulose 5-phosphate [cytosol] + 4.2735 enzyme_TKT2_fwd [protein compartment] <-> D-Fructose 6-phosphate [cytosol] + Glyceraldehyde 3-phosphate [cytosol] + 4.2735 enzyme_TKT2_rev [protein compartment]. Transketolase (EC 2.2.1.1), encoded by TKT.
- D-Ribulose 5-phosphate [cytosol] + 4.2735 enzyme_RPI_fwd [protein compartment] <-> Alpha-D-Ribose 5-phosphate [cytosol] + 4.2735 enzyme_RPI_rev [protein compartment]. Ribose-5-phosphate isomerase (EC 5.3.1.6), encoded by RPIA.
- Alpha-D-Ribose 1-phosphate [cytosol] + 4.2735 enzyme_PPM_fwd [protein compartment] <-> Alpha-D-Ribose 5-phosphate [cytosol] + 4.2735 enzyme_PPM_rev [protein compartment]. Phosphopentomutase (EC 5.4.2.2, 5.4.2.7), encoded by PGM2.
- ATP [cytosol] + Alpha-D-Ribose 5-phosphate [cytosol] + 4.2735 enzyme_PRPPS_fwd [protein compartment] -> AMP [cytosol] + H+ [cytosol] + 5-Phospho-alpha-D-ribose 1-diphosphate [cytosol] + 4.2735 enzyme_PRPPS_rev [protein compartment]. Phosphoribosylpyrophosphate synthetase (EC 2.7.6.1), encoded by PRPS1 or PRPS2 or PRPS1L1.

Subsystem: Pentose phosphate pathway